One subsystem of GCA_001729785.1 (dienerlab/2026_strain_course), a genome-scale metabolic model of an organism or community that the file does not name: 16 reactions and 20 genes.

- Homocysteine + 5-Methyltetrahydrofolate -> L-Methionine + Tetrahydrofolate in the cytosol. 5-Methyltetrahydrofolate:L-homocysteine S-methyltransferase (EC 2.1.1.13), encoded by CP017183_1_265.
- NAD + Tetrahydrofolate <-> H+ + NADH + Dihydrofolate in the cytosol. 5,6,7,8-Tetrahydrofolate:NAD+ oxidoreductase (EC 1.5.1.3), encoded by CP017183_1_1030 or CP017183_1_1133 or CP017183_1_1209 or CP017183_1_1594 or CP017183_1_19 or CP017183_1_1900 or CP017183_1_1938 or CP017183_1_2374 or CP017183_1_3132 or CP017183_1_3427 or CP017183_1_3761 or CP017183_1_665.
- NADP + Tetrahydrofolate <-> H+ + NADPH + Dihydrofolate in the cytosol. 5,6,7,8-Tetrahydrofolate:NADP+ oxidoreductase (EC 1.5.1.3), encoded by CP017183_1_1030 or CP017183_1_1133 or CP017183_1_1209 or CP017183_1_1594 or CP017183_1_19 or CP017183_1_1900 or CP017183_1_1938 or CP017183_1_2374 or CP017183_1_3132 or CP017183_1_3427 or CP017183_1_3761 or CP017183_1_665.
- NAD + Dihydrofolate <-> H+ + NADH + Folate in the cytosol. Dihydrofolate:NAD+ oxidoreductase (EC 1.5.1.3), encoded by CP017183_1_1030 or CP017183_1_1133 or CP017183_1_1209 or CP017183_1_1594 or CP017183_1_19 or CP017183_1_1900 or CP017183_1_1938 or CP017183_1_2374 or CP017183_1_3132 or CP017183_1_3427 or CP017183_1_3761 or CP017183_1_665.
- H+ + NADPH + Folate -> NADP + Dihydrofolate in the cytosol. Dihydrofolate:NADP+ oxidoreductase (EC 1.5.1.3), encoded by CP017183_1_1030 or CP017183_1_1133 or CP017183_1_1209 or CP017183_1_1594 or CP017183_1_19 or CP017183_1_1900 or CP017183_1_1938 or CP017183_1_2374 or CP017183_1_3132 or CP017183_1_3427 or CP017183_1_3761 or CP017183_1_665.
- 2 H+ + 2 NADPH + Folate -> 2 NADP + Tetrahydrofolate in the cytosol. 5,6,7,8-tetrahydrofolate:NADP+ oxidoreductase (EC 1.5.1.3), encoded by CP017183_1_1030 or CP017183_1_1133 or CP017183_1_1209 or CP017183_1_1594 or CP017183_1_19 or CP017183_1_1900 or CP017183_1_1938 or CP017183_1_2374 or CP017183_1_3132 or CP017183_1_3427 or CP017183_1_3761 or CP017183_1_665.
- H2O + Glycine + 5-10-Methylenetetrahydrofolate <-> L-Serine + Tetrahydrofolate in the cytosol. 5,10-Methylenetetrahydrofolate:glycine hydroxymethyltransferase (EC 2.1.2.1), encoded by CP017183_1_3153.
- L-Serine + H4MPT -> H2O + Glycine + 5,10-Methylenetetrahydromethanopterin in the cytosol. 5,10-methylenetetrahydromethanopterin:glycine hydroxymethyltransferase (EC 2.1.2.1), encoded by CP017183_1_3153. Closed in the default model.
- NAD + Glycine + Tetrahydrofolate -> CO2 + NH3 + NADH + 5-10-Methylenetetrahydrofolate in the cytosol. glycine synthase (EC 1.4.4.2), encoded by CP017183_1_3546 or CP017183_1_3536.
- NADP + 5-10-Methylenetetrahydrofolate <-> NADPH + 5-10-Methenyltetrahydrofolate in the cytosol. 5,10-methylenetetrahydrofolate:NADP+ oxidoreductase (EC 1.5.1.5), encoded by CP017183_1_1032.
- H2O + 5-10-Methenyltetrahydrofolate <-> H+ + 10-Formyltetrahydrofolate in the cytosol. 5,10-Methenyltetrahydrofolate 5-hydrolase(decyclizing) (EC 3.5.4.9), encoded by CP017183_1_1032.
- 5-10-Methylenetetrahydrofolate + dUMP -> Dihydrofolate + dTMP in the cytosol. 5,10-Methylenetetrahydrofolate:dUMP C-methyltransferase (EC 2.1.1.45), encoded by CP017183_1_3468.
- 5-10-Methylenetetrahydrofolate + dUMP + FMNH2 <-> H+ + FMN + Tetrahydrofolate + dTMP in the cytosol. TMDSf (EC 2.1.1.45), encoded by CP017183_1_3468.
- 2 H+ + 2 NADH + Folate -> 2 NAD + Tetrahydrofolate in the cytosol. 5,6,7,8-Tetrahydrofolate:NAD+ oxidoreductase (EC 1.5.1.3), encoded by CP017183_1_1030 or CP017183_1_1133 or CP017183_1_1209 or CP017183_1_1594 or CP017183_1_19 or CP017183_1_1900 or CP017183_1_1938 or CP017183_1_2374 or CP017183_1_3132 or CP017183_1_3427 or CP017183_1_3761 or CP017183_1_665.
- ATP + 5-Formyltetrahydrofolate -> Phosphate + ADP + 5-10-Methenyltetrahydrofolate in the cytosol. 5-Formyltetrahydrofolate cyclo-ligase (ADP-forming) (EC 6.3.3.2), encoded by CP017183_1_3554.
- 5-Methyltetrahydropteroyltri-L-glutamate + Selenohomocysteine <-> Tetrahydropteroyltri-L-glutamate + Selenomethionine in the cytosol. 5-methyltetrahydropteroyltri-L-glutamate:L-selenohomocysteine Se-methyltransferase (EC 2.1.1.13), encoded by CP017183_1_197 or CP017183_1_265.

Subsystem: N10-formyl-tetrahydrofolate biosynthesis